SRR9220163.asm1 (Gibbons-Lab/2021_microbiome_course_data): Xylan Metabolism
Organism: an organism or community that the file does not name
4 reactions and 1 gene.
The model file names no subsystems; reactions are grouped by the subsystem or pathway that their identifiers have in BiGG, VMH, KEGG or MetaCyc, so a group may be only a fragment of its pathway.

1. Alpha-glucuronidase, de-branching xylan (GLCURS1)
   H2O + Xylan (4 backbone units, 1 glcur side chain) ⇌ D-Glucuronate + Xylotetraose  (cytosol)
   MetaNetX MNXR100232

2. Exo-xylosidase (XYLOS1)
   3 H2O + Xylotetraose ⇌ 4 D-Xylose  (cytosol)
   Genes: k141_3_152
   MetaNetX MNXR105258

3. Exo-xylosidase (XYLOS2)
   2 H2O + Xylotriose ⇌ 3 D-Xylose  (cytosol)
   Genes: k141_3_152
   MetaNetX MNXR105259

4. Exo-xylosidase (XYLOS3)
   H2O + Xylobiose ⇌ 2 D-Xylose  (cytosol)
   Genes: k141_3_152
   MetaNetX MNXR105260